A KEGG organism pathway
Organism: Paraburkholderia terrae (Prokaryotes > Bacteria > Betaproteobacteria > Paraburkholderia)
The steps and any description are KEGG's general ones. This genome's genes are matched to them by orthology.

Reaction sequence 1:
Step 1: D-Fructose 6-phosphate => D-Glucosamine 6-phosphate. L-Glutamine + D-Fructose 6-phosphate <=> L-Glutamate + D-Glucosamine 6-phosphate (R00768, EC 2.6.1.16). Catalysed by glutamine---fructose-6-phosphate transaminase (isomerizing): C2L65_01455, glmS (C2L65_07230), glmS (C2L65_15020).
Step 2: D-Glucosamine 6-phosphate => alpha-D-Glucosamine 1-phosphate. alpha-D-Glucosamine 1-phosphate <=> D-Glucosamine 6-phosphate (R02060, EC 5.4.2.10). Catalysed by phosphoglucosamine mutase: C2L65_04670.
Step 3: alpha-D-Glucosamine 1-phosphate => N-Acetyl-alpha-D-glucosamine 1-phosphate. Acetyl-CoA + alpha-D-Glucosamine 1-phosphate <=> CoA + N-Acetyl-alpha-D-glucosamine 1-phosphate (R05332, EC 2.3.1.157). Catalysed by bifunctional UDP-N-acetylglucosamine pyrophosphorylase / glucosamine-1-phosphate N-acetyltransferase: glmU (C2L65_15025).
Step 4: N-Acetyl-alpha-D-glucosamine 1-phosphate => UDP-N-acetyl-alpha-D-glucosamine. UTP + N-Acetyl-alpha-D-glucosamine 1-phosphate <=> Diphosphate + UDP-N-acetyl-alpha-D-glucosamine (R00416, EC 2.7.7.23). Catalysed by bifunctional UDP-N-acetylglucosamine pyrophosphorylase / glucosamine-1-phosphate N-acetyltransferase: glmU.
Step 5: UDP-N-acetyl-alpha-D-glucosamine => UDP-N-acetyl-3-(1-carboxyvinyl)-D-glucosamine. Phosphoenolpyruvate + UDP-N-acetyl-alpha-D-glucosamine <=> UDP-N-acetyl-3-(1-carboxyvinyl)-D-glucosamine + Orthophosphate (R00660, EC 2.5.1.7). Catalysed by UDP-N-acetylglucosamine 1-carboxyvinyltransferase: murA (C2L65_14280).
Step 6: UDP-N-acetyl-3-(1-carboxyvinyl)-D-glucosamine => UDP-N-acetylmuramate. UDP-N-acetylmuramate + NAD+ <=> UDP-N-acetyl-3-(1-carboxyvinyl)-D-glucosamine + NADH + H+ (R03191, EC 1.3.1.98). Catalysed by UDP-N-acetylmuramate dehydrogenase: C2L65_02680. Alternatively: UDP-N-acetylmuramate + NADP+ <=> UDP-N-acetyl-3-(1-carboxyvinyl)-D-glucosamine + NADPH + H+ (R03192, EC 1.3.1.98). Catalysed by UDP-N-acetylmuramate dehydrogenase: C2L65_02680.

Reaction sequence 2:
Step 1: Sedoheptulose 7-phosphate <=> D-glycero-beta-D-manno-Heptose 7-phosphate (R05645, EC 5.3.1.28). Catalysed by D-sedoheptulose 7-phosphate isomerase: C2L65_00650.
Step 2: D-glycero-beta-D-manno-Heptose 7-phosphate => D-glycero-beta-D-manno-Heptose 1,7-bisphosphate. ATP + D-glycero-beta-D-manno-Heptose 7-phosphate <=> ADP + D-glycero-beta-D-manno-Heptose 1,7-bisphosphate (R05646, EC 2.7.1.167). Catalysed by D-glycero-beta-D-manno-heptose-7-phosphate kinase: rfaE1 (C2L65_03980).
Step 3: D-glycero-beta-D-manno-Heptose 1,7-bisphosphate => D-glycero-beta-D-manno-Heptose 1-phosphate. D-glycero-beta-D-manno-Heptose 1,7-bisphosphate + H2O <=> D-glycero-beta-D-manno-Heptose 1-phosphate + Orthophosphate (R05647, EC 3.1.3.82). Catalysed by D-glycero-D-manno-heptose 1,7-bisphosphate phosphatase: C2L65_02030.
Step 4: D-glycero-beta-D-manno-Heptose 1-phosphate => ADP-D-glycero-beta-D-manno-heptose. ATP + D-glycero-beta-D-manno-Heptose 1-phosphate <=> Diphosphate + ADP-D-glycero-beta-D-manno-heptose (R05644, EC 2.7.7.70). Catalysed by D-glycero-beta-D-manno-heptose 1-phosphate adenylyltransferase: rfaE2 (C2L65_01100).
Step 5: ADP-D-glycero-beta-D-manno-heptose <=> ADP-L-glycero-beta-D-manno-heptose (R05176, EC 5.1.3.20). Catalysed by ADP-L-glycero-D-manno-heptose 6-epimerase: rfaD (C2L65_03985).

Reaction sequence 3:
Step 1: D-Ribulose 5-phosphate => D-Arabinose 5-phosphate. D-Arabinose 5-phosphate <=> D-Ribulose 5-phosphate (R01530, EC 5.3.1.13). Catalysed by arabinose-5-phosphate isomerase: C2L65_01645.
Step 2: D-Arabinose 5-phosphate => 3-Deoxy-D-manno-octulosonate 8-phosphate. 3-Deoxy-D-manno-octulosonate 8-phosphate + Orthophosphate <=> Phosphoenolpyruvate + D-Arabinose 5-phosphate + H2O (R03254, EC 2.5.1.55). Catalysed by 2-dehydro-3-deoxyphosphooctonate aldolase (KDO 8-P synthase): C2L65_05755.
Step 3: 3-Deoxy-D-manno-octulosonate 8-phosphate => 3-Deoxy-D-manno-octulosonate. 3-Deoxy-D-manno-octulosonate 8-phosphate + H2O <=> 3-Deoxy-D-manno-octulosonate + Orthophosphate (R03350, EC 3.1.3.45). Catalysed by 3-deoxy-D-manno-octulosonate 8-phosphate phosphatase (KDO 8-P phosphatase): C2L65_01640.
Step 4: 3-Deoxy-D-manno-octulosonate => CMP-3-deoxy-D-manno-octulosonate. CTP + 3-Deoxy-D-manno-octulosonate <=> Diphosphate + CMP-3-deoxy-D-manno-octulosonate (R03351, EC 2.7.7.38). Catalysed by 3-deoxy-manno-octulosonate cytidylyltransferase (CMP-KDO synthetase): C2L65_02720.

Reaction sequence 4:
Step 1: alpha-D-Glucose => alpha-D-Glucose 6-phosphate. ATP + alpha-D-Glucose <=> ADP + alpha-D-Glucose 6-phosphate (R01786, EC 2.7.1.2). Catalysed by glucokinase: C2L65_03290. Alternatively: Polyphosphate + alpha-D-Glucose <=> Polyphosphate + alpha-D-Glucose 6-phosphate (R02189, EC 2.7.1.63). Catalysed by polyphosphate glucokinase: C2L65_12375.
Step 2: alpha-D-Glucose 6-phosphate => D-Glucose 1-phosphate. D-Glucose 1-phosphate <=> alpha-D-Glucose 6-phosphate (R00959, EC 5.4.2.2). Catalysed by phosphomannomutase / phosphoglucomutase: C2L65_11915.
Step 3: D-Glucose 1-phosphate => UDP-glucose. UTP + D-Glucose 1-phosphate <=> Diphosphate + UDP-glucose (R00289, EC 2.7.7.9). Catalysed by UTP--glucose-1-phosphate uridylyltransferase: galU (C2L65_04950), galU (C2L65_07910), galU (C2L65_12815).

Reaction sequence 5:
Step 1: D-Glucose 1-phosphate => dTDP-glucose. dTTP + D-Glucose 1-phosphate <=> Diphosphate + dTDP-glucose (R02328, EC 2.7.7.24). Catalysed by glucose-1-phosphate thymidylyltransferase: rfbA (C2L65_12175).
Step 2: dTDP-glucose => dTDP-4-oxo-6-deoxy-D-glucose. dTDP-glucose <=> dTDP-4-oxo-6-deoxy-D-glucose + H2O (R06513, EC 4.2.1.46). Catalysed by dTDP-glucose 4,6-dehydratase: rfbB (C2L65_12180).
Step 3: dTDP-4-oxo-6-deoxy-D-glucose <=> dTDP-4-dehydro-beta-L-rhamnose (R06514, EC 5.1.3.13). Catalysed by dTDP-4-dehydrorhamnose 3,5-epimerase: rfbC (C2L65_12170).
Step 4: dTDP-4-dehydro-beta-L-rhamnose => dTDP-L-rhamnose. dTDP-L-rhamnose + NADP+ <=> dTDP-4-dehydro-beta-L-rhamnose + NADPH + H+ (R02777, EC 1.1.1.133). Catalysed by dTDP-4-dehydrorhamnose reductase: C2L65_10375, rfbD (C2L65_12165).

Reaction sequence 6:
Step 1: 1,6-Anhydro-N-acetyl-beta-muramate => N-Acetylmuramic acid 6-phosphate. ATP + 1,6-Anhydro-N-acetyl-beta-muramate + H2O <=> ADP + N-Acetylmuramic acid 6-phosphate (R12755, EC 2.7.1.170). Catalysed by anhydro-N-acetylmuramic acid kinase: C2L65_13230.
Step 2: N-Acetylmuramic acid 6-phosphate => N-Acetylmuramate. N-Acetylmuramic acid 6-phosphate + H2O <=> N-Acetylmuramate + Orthophosphate (R11785, EC 3.1.3.105). Catalysed by N-acetyl-D-muramate 6-phosphate phosphatase: gph (C2L65_03900).
Step 3: N-Acetylmuramate => N-Acetylmuramic acid alpha-1-phosphate. N-Acetylmuramate + ATP <=> N-Acetylmuramic acid alpha-1-phosphate + ADP (R11024, EC 2.7.1.221). Catalysed by N-acetylmuramate 1-kinase: C2L65_01985.
Step 4: N-Acetylmuramic acid alpha-1-phosphate => UDP-N-acetylmuramate. N-Acetylmuramic acid alpha-1-phosphate + UTP <=> UDP-N-acetylmuramate + Diphosphate (R11025, EC 2.7.7.99). Catalysed by N-acetyl-alpha-D-muramate 1-phosphate uridylyltransferase: C2L65_01980.

Reaction sequence 7:
Step 1: D-Fructose 6-phosphate <=> D-Mannose 6-phosphate. D-Mannose 6-phosphate <=> D-Fructose 6-phosphate (R00772, EC 5.3.1.8). Catalysed by mannose-1-phosphate guanylyltransferase / mannose-6-phosphate isomerase: C2L65_08015, C2L65_11950, C2L65_12075, C2L65_12795, C2L65_19335.
Step 2: D-Mannose 6-phosphate <=> D-Mannose 1-phosphate (R01818, EC 5.4.2.8). Catalysed by phosphomannomutase / phosphoglucomutase: C2L65_11915.
Step 3: D-Mannose 1-phosphate => GDP-mannose. GTP + D-Mannose 1-phosphate <=> Diphosphate + GDP-mannose (R00885, EC 2.7.7.13). Catalysed by mannose-1-phosphate guanylyltransferase / mannose-6-phosphate isomerase: C2L65_08015, C2L65_11950, C2L65_12075, C2L65_12795, C2L65_19335.

Reaction sequence 8:
Step 1: GDP-mannose => GDP-4-dehydro-6-deoxy-D-mannose. GDP-mannose <=> GDP-4-dehydro-6-deoxy-D-mannose + H2O (R00888, EC 4.2.1.47). Catalysed by GDPmannose 4,6-dehydratase: gmd (C2L65_07945), gmd (C2L65_12155), gmd (C2L65_12775).
Step 2: GDP-4-dehydro-6-deoxy-D-mannose => GDP-6-deoxy-D-talose. GDP-6-deoxy-D-talose + NAD+ <=> GDP-4-dehydro-6-deoxy-D-mannose + NADH + H+ (R03396, EC 1.1.1.135). Catalysed by GDP-6-deoxy-D-talose 4-dehydrogenase: C2L65_12150. Alternatively: GDP-6-deoxy-D-talose + NADP+ <=> GDP-4-dehydro-6-deoxy-D-mannose + NADPH + H+ (R03398, EC 1.1.1.135). Catalysed by GDP-6-deoxy-D-talose 4-dehydrogenase: C2L65_12150.

Reaction sequence 9 (genes listed for only part of it):
Step 1: D-Glucose 1-phosphate => CDP-glucose. CTP + D-Glucose 1-phosphate <=> Diphosphate + CDP-glucose (R00956, EC 2.7.7.33). Catalysed by glucose-1-phosphate cytidylyltransferase: rfbF (C2L65_12110).
Step 2: CDP-glucose => CDP-4-dehydro-6-deoxy-D-glucose. CDP-glucose <=> CDP-4-dehydro-6-deoxy-D-glucose + H2O (R02426, EC 4.2.1.45). Catalysed by CDP-glucose 4,6-dehydratase: rfbG (C2L65_12095).
Step 3: CDP-4-dehydro-6-deoxy-D-glucose => CDP-4-dehydro-3,6-dideoxy-D-glucose. CDP-4-dehydro-3,6-dideoxy-D-glucose + NAD+ + H2O <=> CDP-4-dehydro-6-deoxy-D-glucose + NADH + H+ (R03391, EC 1.17.1.1). Catalysed by CDP-4-dehydro-6-deoxyglucose reductase, E3: C2L65_03110, C2L65_26835. Alternatively: CDP-4-dehydro-3,6-dideoxy-D-glucose + NADP+ + H2O <=> CDP-4-dehydro-6-deoxy-D-glucose + NADPH + H+ (R03392, EC 1.17.1.1). Catalysed by CDP-4-dehydro-6-deoxyglucose reductase, E3: C2L65_03110, C2L65_26835.
Step 4: CDP-4-dehydro-3,6-dideoxy-D-glucose => CDP-abequose. Reaction R08711. No gene is listed for this step.

Reaction sequence 10 (genes listed for only part of it):
Step 1: Sedoheptulose 7-phosphate <=> D-glycero-alpha-D-manno-Heptose 7-phosphate (R09769, EC 5.3.1.28). Catalysed by D-sedoheptulose 7-phosphate isomerase: C2L65_00650.
Step 2: D-glycero-alpha-D-manno-Heptose 7-phosphate => D-glycero-alpha-D-manno-Heptose 1,7-bisphosphate. Reaction R09770. No gene is listed for this step.
Step 3: D-glycero-alpha-D-manno-Heptose 1,7-bisphosphate => D-glycero-alpha-D-manno-Heptose 1-phosphate. D-glycero-alpha-D-manno-Heptose 1,7-bisphosphate + H2O <=> D-glycero-alpha-D-manno-Heptose 1-phosphate + Orthophosphate (R09771, EC 3.1.3.83). Catalysed by D-glycero-D-manno-heptose 1,7-bisphosphate phosphatase: C2L65_02030.
Step 4: D-glycero-alpha-D-manno-Heptose 1-phosphate => GDP-D-glycero-alpha-D-manno-heptose. Reaction R09772. No gene is listed for this step.

Reaction sequence 11 (genes listed for only part of it):
Step 1: UDP-glucose => UDP-glucuronate. UDP-glucose + H2O + 2 NAD+ <=> UDP-glucuronate + 2 NADH + 2 H+ (R00286, EC 1.1.1.22). Catalysed by UDPglucose 6-dehydrogenase: C2L65_03975, C2L65_08000, C2L65_21560.
Step 2: UDP-glucuronate => UDP-D-xylose. UDP-glucuronate <=> UDP-D-xylose + CO2 (R01384, EC 4.1.1.35). Catalysed by UDP-glucuronate decarboxylase: C2L65_15560.
Step 3: UDP-D-xylose <=> UDP-L-arabinose. Reaction R01473. No gene is listed for this step.

Further reactions:
* UDP-N-acetyl-alpha-D-glucosamine => UDP-2-acetamido-2,6-dideoxy-beta-L-arabino-hexos-4-ulose. UDP-N-acetyl-alpha-D-glucosamine <=> UDP-2-acetamido-2,6-dideoxy-beta-L-arabino-hexos-4-ulose + H2O (R09697, EC 4.2.1.115). Catalysed by UDP-N-acetylglucosamine 4,6-dehydratase: pseB (C2L65_15665).
* Pseudaminic acid => CMP-pseudaminic acid. Pseudaminic acid + CTP <=> CMP-pseudaminic acid + Diphosphate (R09843, EC 2.7.7.81). Catalysed by pseudaminic acid cytidylyltransferase: pseF (C2L65_15655).
* GDP-4-dehydro-6-deoxy-D-mannose => GDP-L-fucose. GDP-L-fucose + NADP+ <=> GDP-4-dehydro-6-deoxy-D-mannose + NADPH + H+ (R05692, EC 1.1.1.271). Catalysed by GDP-L-fucose synthase: C2L65_12770.
* UDP-glucose <=> UDP-alpha-D-galactose (R00291, EC 5.1.3.2). Catalysed by UDP-glucose 4-epimerase: galE (C2L65_11935), C2L65_30090.
* D-Glucose 1-phosphate => ADP-glucose. ATP + D-Glucose 1-phosphate <=> Diphosphate + ADP-glucose (R00948, EC 2.7.7.27). Catalysed by glucose-1-phosphate adenylyltransferase: glgC (C2L65_09805).
* alpha-D-Glucose 6-phosphate <=> D-Fructose 6-phosphate (R13199, EC 5.3.1.9). Catalysed by glucose-6-phosphate isomerase: C2L65_08210.
* N-Acetyl-D-glucosamine => N-Acetyl-alpha-D-glucosamine 1-phosphate. N-Acetyl-D-glucosamine + ATP <=> N-Acetyl-alpha-D-glucosamine 1-phosphate + ADP (R08968, EC 2.7.1.162, 2.7.1.-). Catalysed by N-acetylmuramate 1-kinase: C2L65_01985.
* D-Fructose => D-Fructose 6-phosphate. ATP + D-Fructose <=> ADP + D-Fructose 6-phosphate (R00760, EC 2.7.1.4). Catalysed by fructokinase: C2L65_00830.

This pathway is Biosynthesis of nucleotide sugars - Paraburkholderia terrae.
KEGG pathway pter01250
Class: Pathway map

Modules complete in this genome:
* CMP-KDO biosynthesis, ribulose-5P => CMP-KDO (M00063)
* ADP-LDmanHep biosynthesis, sedoheptulose-7P => ADP-LDmanHep (M00064)
* UDP-Glc biosynthesis, Glc => UDP-Glc (M00549)
* dTDP-L-Rha biosynthesis, Glc-1P => dTDP-L-Rha (M00793)
* UDP-GlcNAc biosynthesis, prokaryotes, Fru-6P => UDP-GlcNAc (M00909)
* UDP-MurNAc biosynthesis, Fru-6P => UDP-MurNAc (M00995)
* GDP-L-Fuc biosynthesis, GDP-Man => GDP-L-Fuc (M01016)
* UDP-MurNAc biosynthesis, anhMurNAc => UDP-MurNAc (M00996)
* GDP-Man biosynthesis, Fru-6P => GDP-Man (M01000)
* GDP-6-deoxy-Tal biosynthesis, GDP-Man => GDP-6-deoxy-Tal (M01019)
